Pathway: Riboflavin metabolism - Synechocystis sp. PCC 6803 PCC-N
KEGG pathway sys00740
Organism: Synechocystis sp. PCC 6803 PCC-N (Prokaryotes > Bacteria > Cyanobacteriota > Synechocystis)
The steps and any description are KEGG's general ones. This genome's genes are matched to them by orthology.
Class: Metabolism > Metabolism of cofactors and vitamins

Riboflavin biosynthesis, plants and bacteria, GTP => riboflavin/FMN/FAD (module M00125, partly present)
1. GTP => 2,5-Diamino-6-(5-phospho-D-ribosylamino)pyrimidin-4(3H)-one. GTP + 4 H2O <=> Formate + 2,5-Diamino-6-(5-phospho-D-ribosylamino)pyrimidin-4(3H)-one + 2 Orthophosphate (R00425, EC 3.5.4.25). Catalysed by 3,4-dihydroxy 2-butanone 4-phosphate synthase / GTP cyclohydrolase II: ribA (SYNPCCN_1614).
2. 2,5-Diamino-6-(5-phospho-D-ribosylamino)pyrimidin-4(3H)-one => 5-Amino-6-(5'-phosphoribosylamino)uracil. 2,5-Diamino-6-(5-phospho-D-ribosylamino)pyrimidin-4(3H)-one + H2O <=> 5-Amino-6-(5'-phosphoribosylamino)uracil + Ammonia (R03459, EC 3.5.4.26). Catalysed by diaminohydroxyphosphoribosylaminopyrimidine deaminase / 5-amino-6-(5-phosphoribosylamino)uracil reductase: ribG (SYNPCCN_2330).
3. 5-Amino-6-(5'-phosphoribosylamino)uracil => 5-Amino-6-(5'-phospho-D-ribitylamino)uracil. 5-Amino-6-(5'-phospho-D-ribitylamino)uracil + NADP+ <=> 5-Amino-6-(5'-phosphoribosylamino)uracil + NADPH + H+ (R03458, EC 1.1.1.193). Catalysed by diaminohydroxyphosphoribosylaminopyrimidine deaminase / 5-amino-6-(5-phosphoribosylamino)uracil reductase: ribG.
4. 5-Amino-6-(5'-phospho-D-ribitylamino)uracil => 5-Amino-6-(1-D-ribitylamino)uracil. Reaction R07280. No gene is listed for this step.
5. New starting compound: D-Ribulose 5-phosphate => L-3,4-Dihydroxybutan-2-one 4-phosphate. D-Ribulose 5-phosphate <=> L-3,4-Dihydroxybutan-2-one 4-phosphate + Formate (R07281, EC 4.1.99.12). Catalysed by 3,4-dihydroxy 2-butanone 4-phosphate synthase / GTP cyclohydrolase II: ribA.
6. 5-Amino-6-(1-D-ribitylamino)uracil + L-3,4-Dihydroxybutan-2-one 4-phosphate => 6,7-Dimethyl-8-(D-ribityl)lumazine. 5-Amino-6-(1-D-ribitylamino)uracil + L-3,4-Dihydroxybutan-2-one 4-phosphate <=> 6,7-Dimethyl-8-(D-ribityl)lumazine + 2 H2O + Orthophosphate (R04457, EC 2.5.1.78). Catalysed by 6,7-dimethyl-8-ribityllumazine synthase: ribH (SYNPCCN_0992).
7. 6,7-Dimethyl-8-(D-ribityl)lumazine => Riboflavin. 2 6,7-Dimethyl-8-(D-ribityl)lumazine <=> Riboflavin + 5-Amino-6-(1-D-ribitylamino)uracil (R00066, EC 2.5.1.9). Catalysed by riboflavin synthase: ribC (SYNPCCN_2062).
8. Riboflavin => FMN. ATP + Riboflavin <=> ADP + FMN (R00549, EC 2.7.1.26). Catalysed by riboflavin kinase / FMN adenylyltransferase: ribF (SYNPCCN_1119).
9. FMN => FAD. ATP + FMN <=> Diphosphate + FAD (R00161, EC 2.7.7.2). Catalysed by riboflavin kinase / FMN adenylyltransferase: ribF.

Further reactions
  Dimethylallyl phosphate + Reduced FMN => Prenylated FMNH2. Dimethylallyl phosphate + Reduced FMN <=> Prenylated FMNH2 + Orthophosphate (R11225, EC 2.5.1.129). Catalysed by flavin prenyltransferase: ubiX (SYNPCCN_0182).
  Dimethylallyl diphosphate => Dimethylallyl phosphate. Dimethylallyl diphosphate + H2O <=> Dimethylallyl phosphate + Orthophosphate (R12896, EC 3.6.1.-). Catalysed by ADP-ribose diphosphatase: sll1054 (SYNPCCN_0070), slr2078 (SYNPCCN_0838).
